Valine, leucine and isoleucine degradation in Eggerthella lenta
Subsystem of 84112.3 (emmamglass/PATHGENN), a genome-scale metabolic model of Eggerthella lenta. It holds 13 reactions and 11 genes.
The model file names no subsystems; reactions are grouped by the subsystem or pathway that their identifiers have in BiGG, VMH, KEGG or MetaCyc, so a group may be only a fragment of its pathway.
The model names genes by KEGG entries, such as agg:C1N71_08175. These are probably homologs, not this organism's own genes.

- (2R)-3-hydroxy-2-methylpropanoate + NAD <-> (2S)-2-methyl-3-oxopropanoate + NADH + H+ in the cytosol. 3-Hydroxy-2-methylpropanoate:NAD+ oxidoreductase (EC 1.1.1.31, 1.1.1.35), encoded by agg:C1N71_08175 or ele:Elen_1151.
- 3-Oxo-2-methylpropanoate + H2O + NAD <-> Methylmalonate + NADH + 2 H+ in the cytosol. (S)-Methylmalonate semialdehyde:NAD+ oxidoreductase (EC 1.2.1.3), encoded by ele:Elen_1838 or ele:Elen_2479.
- Methacrylyl-CoA + H2O <-> (S)-3-Hydroxyisobutyryl-CoA in the cytosol. (S)-3-Hydroxyisobutyryl-CoA hydro-lyase (EC 4.2.1.17), encoded by aoi:AORI_2198.
- 2-methyl-3-hydroxy-butyryl-CoA <-> Tiglyl-CoA + H2O in the cytosol. Unsaturated Acyl-Coa Hydratase (EC 4.2.1.17), encoded by aoi:AORI_2198.
- Isovaleryl-CoA + FAD <-> FADH2 + Dimethylacryloyl-CoA in the cytosol. Isovaleryl-Coa Dehydrogenase (EC 1.3.8.4, 1.3.99.10, 1.3.99.3), encoded by mye:AB431_21785 or dgi:Desgi_4674 or salr:FQU85_01460 or bts:Btus_1728.
- Dimethylacryloyl-CoA + H2O <-> 3-Hydroxyisovaleryl-CoA in the cytosol. Enoyl-Coa Hydratase, 3-Hydroxyisovaleryl-Coa Forming (EC 4.2.1.17), encoded by aoi:AORI_2198.
- L-Valine + 2-Oxoglutarate <-> L-Glutamate + 3-Methyl-2-oxobutanoate in the cytosol. Valine Transaminase (EC 2.6.1.42, 2.6.1.6), encoded by ele:Elen_0379.
- L-Isoleucine + 2-Oxoglutarate <-> 3MOP + L-Glutamate in the cytosol. Isoleucine Transaminase (EC 2.6.1.42), encoded by ele:Elen_0379.
- L-Leucine + 2-Oxoglutarate <-> 4MOP + L-Glutamate in the cytosol. BRANCHED-CHAINAMINOTRANSFERLEU-RXN (EC 2.6.1.42, 2.6.1.6, 2.6.1.67), encoded by ele:Elen_0379.
- TPP + H+ + 4MOP <-> 3-Methyl-1-hydroxybutyl-TPP + CO2 in the cytosol. 3-methyl-2-oxobutanoate dehydrogenase, 4-Methyl-2-oxopentanoate transforming (EC 1.2.4.4), encoded by nba:CUN60_05185.
- TPP + H+ + 3MOP <-> 2-Methyl-1-hydroxybutyl-TPP + CO2 in the cytosol. 3-methyl-2-oxobutanoate dehydrogenase, 3-Methyl-2-oxopentanoate transforming (EC 1.2.4.4), encoded by nba:CUN60_05185.
- TPP + H+ + 3-Methyl-2-oxobutanoate <-> CO2 + 2-Methyl-1-hydroxypropyl-TPP in the cytosol. 3-methyl-2-oxobutanoate dehydrogenase (EC 1.2.4.4), encoded by nba:CUN60_05185.
- 2-Methyl-1-hydroxypropyl-TPP + Lipoamide <-> TPP + S-(2-Methylpropionyl)-dihydrolipoamide in the cytosol. 3-methyl-2-oxobutanoate dehydrogenase, 2-Methyl-1-hydroxypropyl-ThPP transforming (EC 1.2.4.4), encoded by nba:CUN60_05185.